One subsystem of AGORA2 Vibrio parahaemolyticus AQ3810, a genome-scale metabolic model of Vibrio parahaemolyticus AQ3810, version 2.01: 3 reactions and 13 genes.

- 2 proton + 2 superoxide → Hydrogen peroxide + O2 in the cytosol. Superoxide Dismutase (EC 1.15.1.1), encoded by D030_RS08600 or D030_RS08355 or D030_RS12695. KEGG R00275; MetaNetX MNXR104498.
- Hydrogen peroxide + Reduced thioredoxin → 2 Water + Oxidized thioredoxin in the cytosol. hydrogen peroxide reductase (thioredoxin) (EC 1.11.1.7), encoded by D030_RS08365 or WP_005461015.1 or WP_011106022.1 or D030_RS11680. MetaNetX MNXR84323.
- 2 Hydrogen peroxide → 2 Water + O2 in the cytosol. Hydrogen-Peroxide:Hydrogen-Peroxide Oxidoreductase Ec:1.11.1.6, encoded by (WP_005463054.1 or WP_005463945.1 or D030_RS01535 or D030_RS00850 or WP_005483247.1 or D030_RS12165) or (D030_RS12165 or WP_005483247.1 or D030_RS00850 or D030_RS01535 or WP_005463945.1 or WP_005463054.1). MetaNetX MNXR1045.

Subsystem: ROS detoxification